One subsystem of EMBL GEMs Helicobacter macacae MIT 99 5501, a genome-scale metabolic model of Helicobacter macacae MIT 99 5501: 3 reactions and 2 genes.
The model file names no subsystems; reactions are grouped by the subsystem or pathway that their identifiers have in BiGG, VMH, KEGG or MetaCyc, so a group may be only a fragment of its pathway.

reaction | equation | compartment | EC | gene rule | PMID
Dihydroneopterin aldolase | Dihydroneopterin -> Glycolaldehyde + 2 Amino 4 hydroxy 6 hydroxymethyl 7 8 dihydropteridine | cytosol | - | - | -
Dihydropteroate synthase | 4-Aminobenzoate + 2 Amino 4 hydroxy 6 hydroxymethyl 7 8 dihydropteridine -> Dihydropteroate + H2O | cytosol | - | WP_034560782.1 | -
PABB | Chorismate + Ammonium -> 4-amino-4-deoxychorismate + H2O | cytosol | 2.6.1.85 | WP_084330294.1 | -

Genes: WP_034560782.1, WP_084330294.1

Subsystem: Folate biosynthesis